Valine, leucine, and isoleucine metabolism in an organism or community that the file does not name
Subsystem of SRR9219977.asm1 (Gibbons-Lab/2021_microbiome_course_data), a genome-scale metabolic model of an organism or community that the file does not name. It holds 20 reactions and 15 genes.
The model file names no subsystems; reactions are grouped by the subsystem or pathway that their identifiers have in BiGG, VMH, KEGG or MetaCyc, so a group may be only a fragment of its pathway.

reaction | equation | compartment | EC | gene rule | PMID
3-hydroxyisobutyryl-CoA hydrolase | (S)-3-Hydroxyisobutyryl-CoA + H2O → 3-Hydroxy-2-methylpropanoate + CoA + H+ | cytosol | 3.1.2.4 | - | -
Acyl CoA dehydrogenase  isobutyryl CoA | 2 Isobutyryl-CoA + O2 → 2 2-Methylprop-2-enoyl-CoA + 2 H2O | cytosol | 1.3.99.2 | - | -
Dihydroxy-acid dehydratase (2,3-dihydroxy-3-methylbutanoate) | (R)-2,3-Dihydroxy-3-methylbutanoate → 3-Methyl-2-oxobutanoate + H2O | cytosol | 4.2.1.9 | k141_114_84 | -
2-isopropylmalate synthase | 3-Methyl-2-oxobutanoate + Acetyl-CoA + H2O → 3-Carboxy-3-hydroxy-4-methylpentanoate + CoA + H+ | cytosol | 2.3.3.13 | k141_448_353 | -
2-isopropylmalate hydratase | 2-Isopropylmaleate + H2O ⇌ 3-Carboxy-3-hydroxy-4-methylpentanoate | cytosol | 4.2.1.33 | k141_448_314 or k141_448_315 or (k141_448_314 and k141_448_315) | -
Valine transaminase | 2-Oxoglutarate + L-Valine ⇌ 3-Methyl-2-oxobutanoate + L-Glutamate | cytosol | 2.6.1.42, 2.6.1.6 | k141_114_312 | -
Valine-pyruvate aminotransferase | 3-Methyl-2-oxobutanoate + L-Alanine ⇌ Pyruvate + L-Valine | cytosol | 2.6.1.66 | k141_253_260 | -
2-aceto-2-hydroxybutanoate synthase | 2-Oxobutanoate + H+ + Pyruvate → (S)-2-Aceto-2-hydroxybutanoate + CO2 | cytosol | 2.2.1.6 | k141_448_277 or k141_448_278 or (k141_448_277 and k141_448_278) | -
Ketol-acid reductoisomerase (2-Acetolactate) | (S)-2-Aceto-2-hydroxybutanoate + H+ + NADPH ⇌ (R)-2,3-Dihydroxy-3-methylpentanoate + NADP+ | cytosol | 1.1.1.86 | k141_277_90 or k141_277_91 | -
Dihydroxy-acid dehydratase (2,3-dihydroxy-3-methylpentanoate) | (R)-2,3-Dihydroxy-3-methylpentanoate → (S)-3-Methyl-2-oxopentanoate + H2O | cytosol | 4.2.1.9 | k141_114_84 | -
Isoleucine transaminase | 2-Oxoglutarate + L-Isoleucine ⇌ (S)-3-Methyl-2-oxopentanoate + L-Glutamate | cytosol | 2.6.1.42 | k141_114_312 | -
Leucine transaminase | 2-Oxoglutarate + L-Leucine ⇌ 4-Methyl-2-oxopentanoate + L-Glutamate | cytosol | 2.6.1.42, 2.6.1.6, 2.6.1.67 | k141_114_312 | -
Acetolactate synthase | H+ + 2 Pyruvate → (S)-2-Acetolactate + CO2 | cytosol | 2.2.1.6 | k141_448_277 or k141_448_278 or (k141_448_277 and k141_448_278) | -
Ketol-acid reductoisomerase (2,3-dihydroxy-3-methylbutanoate) | (R)-2,3-Dihydroxy-3-methylbutanoate + NADP+ ⇌ (S)-2-Acetolactate + H+ + NADPH | cytosol | 1.1.1.383, 1.1.1.86 | k141_277_90 or k141_277_91 | -
IBHH | 2 methylbutyraldehyde + NADH ⇌ H+ + Isobutanol + NAD+ | cytosol | - | k141_448_170 or k141_448_83 | -
3-isopropylmalate dehydrogenase | 3-Carboxy-2-hydroxy-4-methylpentanoate + NAD+ → 3-Carboxy-4-methyl-2-oxopentanoate + H+ + NADH | cytosol | 1.1.1.85 | k141_255_48 | -
2-Oxo-4-methyl-3-carboxypentanoate decarboxylation | 3-Carboxy-4-methyl-2-oxopentanoate + H+ → 4-Methyl-2-oxopentanoate + CO2 | cytosol | 1.1.1.85 | k141_255_48 (can also be spontaneous) | -
3-isopropylmalate dehydratase | 3-Carboxy-2-hydroxy-4-methylpentanoate ⇌ 2-Isopropylmaleate + H2O | cytosol | 4.2.1.33 | k141_448_314 or k141_448_315 or (k141_448_314 and k141_448_315) | -
L-threonine deaminase | L-Threonine → 2-Oxobutanoate + Ammonium | cytosol | 4.3.1.19 | k141_114_209 or k141_318_4 or k141_448_277 or k141_448_278 | -
Isoleucine biosynthesi step i | 2-Oxobutanoate + Hydroxy ethyl Thiamin diphosphate → (S)-2-Aceto-2-hydroxybutanoate + Thiamine diphosphate | cytosol | - | k141_448_277 or (k141_448_277 and k141_448_278) | -